One subsystem of Path2Models BMID000000141008, a genome-scale metabolic model of Yersinia enterocolitica serotype O:8 / biotype 1B (strain 8081): 13 reactions and 12 genes.
The model assigns no subsystems; reactions are grouped by the KEGG pathway of their KEGG reaction, so a group may be only a fragment of its pathway. Arrows are two-way because the pipeline did not curate directions.

- H(+) + 3-phospho-D-glycerate + ADP <=> D-glycerate + ATP in the intracellular. ATP:(R)-glycerate 3-phosphotransferase (EC 2.7.1.31), encoded by YE0347.
- H2O + a triacylglycerol <=> H(+) + 1,2-diacyl-sn-glycerol + fatty acid anion in the intracellular. triacylglycerol acylhydrolase (EC 3.1.1.3, 3.1.1.34, 3.1.1.79), encoded by YE1842.
- H2O + 1,2-diacyl-sn-glycerol <=> H(+) + a monoacylglycerol + fatty acid anion in the intracellular. 1,2-diacyl-sn-glycerol acylhydrolase (EC 3.1.1.-, 3.1.1.3, 3.1.1.79), encoded by YE1842.
- H(+) + a 1,2-diacylglycerol-3-phosphate + ADP <=> ATP + 1,2-diacyl-sn-glycerol in the intracellular. ATP:1,2-diacylglycerol 3-phosphotransferase (EC 2.7.1.107), encoded by YE3856.
- 1,2-diacyl-sn-glycerol + phosphate <=> a 1,2-diacylglycerol-3-phosphate + H2O in the intracellular. 1,2-diacyl-sn-glycerol 3-phosphate phosphohydrolase (EC 3.1.3.4, 3.1.3.81), encoded by YE3856.
- a 1,2-diacylglycerol-3-phosphate + CoA <=> 1-acyl-sn-glycerol 3-phosphate + acyl-CoA in the intracellular. acyl-CoA:1-acyl-sn-glycerol-3-phosphate 2-O-acyltransferase (EC 2.3.1.51), encoded by YE3655.
- CoA + 1-acyl-sn-glycerol 3-phosphate <=> acyl-CoA + sn-glycerol 3-phosphate(2-) in the intracellular. acyl-CoA:sn-glycerol-3-phosphate 1-O-acyltransferase (EC 2.3.1.15), encoded by YE1632 or YE3680 or YE3857.
- CoA + a triacylglycerol <=> acyl-CoA + 1,2-diacyl-sn-glycerol in the intracellular. acyl-CoA:1,2-diacyl-sn-glycerol O-acyltransferase (EC 2.3.1.20), encoded by YE1842.
- H(+) + sn-glycerol 3-phosphate(2-) + ADP <=> ATP + alditol in the intracellular. ATP:glycerol 3-phosphotransferase (EC 2.7.1.30), encoded by YE0099 or YE0824.
- H(+) + NADH(2-) + glycerone <=> NAD(+) + alditol in the intracellular. glycerol:NAD+ 2-oxidoreductase (EC 1.1.1.1, 1.1.1.14, 1.1.1.287, 1.1.1.6, 1.1.99.22), encoded by YE0539.
- H(+) + glycerone + NADPH <=> NADP(+) + alditol in the intracellular. glycerol:NADP+ 2-oxidoreductase (glycerone-forming) (EC 1.1.1.-, 1.1.1.156), encoded by YE0539.
- H2O + sn-glycerol 3-phosphate(2-) <=> alditol + phosphate in the intracellular. sn-glycerol-3-phosphate phosphohydrolase (EC 3.1.3.21), encoded by YE0099 or YE0824.
- H(+) + ADP + glycerone phosphate <=> ATP + glycerone in the intracellular. ATP:glycerone phosphotransferase (EC 2.7.1.29), encoded by YE0540 or YE0541.

Subsystem: Glycerolipid metabolism